De Novo Triacylglycerol Biosynthesis TG(16:0/20:0/22:5(4Z,7Z,10Z,13Z,16Z)) (SMP0017707, PW018582)

Organism: Homo sapiens
Category: Metabolic

Summary
A triglyceride (TG, triacylglycerol, TAG, or triacylglyceride) is an ester derived from glycerol and three fatty acids. Triglycerides are the main constituents of body fat in humans and other animals, as well as vegetable fat. They are also present in the blood to enable the bidirectional transference of adipose fat and blood glucose from the liver, and are a major component of human skin oils. (Wikipedia) De novo biosynthesis of triglycerides is also known as the phosphatidic acid pathway, and it is mainly associated with the liver and adipose tissue. All membrane-localized enzymes are coloured dark green in the image. First, dihydroxyacetone phosphate (or glycerone phosphate) from glycolysis is used by the cytosolic enzyme glycerol-3-phosphate dehydrogenase [NAD(+)] to synthesize sn-glycerol 3-phosphate. Second, the mitochondrial outer membrane enzyme glycerol-3-phosphate acyltransferase esterifies an acyl-group to the sn-1 position of sn-glycerol 3-phosphate to form 1-acyl-sn-glycerol 3-phosphate (lysophosphatidic acid or LPA). The next three steps are localized to the endoplasmic reticulum membrane. The enzyme 1-acyl-sn-glycerol-3-phosphate acyltransferase converts LPA into phosphatidic acid (1,2-diacyl-sn-glycerol 3-phosphate) by esterifying an acyl-group to the sn-2 position of the glycerol backbone. Next, magnesium-dependent phosphatidate phosphatase catalyzes the conversion of phosphatidic acid into diacylglycerol. Last, the enzyme diacylglycerol O-acyltransferase synthesizes triacylglycerol from diacylglycerol and a fatty acyl-CoA.

Proteins
Glycerol-3-phosphate acyltransferase 1, mitochondrial (GPAM, Q9HCL2); Glycerol-3-phosphate dehydrogenase [NAD(+)], cytoplasmic (GPD1, P21695); 1-acyl-sn-glycerol-3-phosphate acyltransferase alpha (AGPAT1, Q99943); Diacylglycerol O-acyltransferase 1 (DGAT1, O75907); Phosphatidate phosphatase LPIN1 (LPIN1, Q14693)

Metabolites
Coenzyme A; DG(16:0/20:0/0:0); Dihydroxyacetone phosphate; Eicosanoyl-CoA; Glycerol 3-phosphate; Hydrogen Ion; LPA(16:0/0:0); NAD; NADH; Osbondoyl-CoA; PA(16:0/20:0); Palmityl-CoA; Phosphate; TG(16:0/20:0/22:5(4Z,7Z,10Z,13Z,16Z)); Water

Reactions
1. NADH + Dihydroxyacetone phosphate + Hydrogen Ion => NAD + Glycerol 3-phosphate; catalysed by Glycerol-3-phosphate dehydrogenase [NAD(+)], cytoplasmic (GPD1)
2. Palmityl-CoA + Glycerol 3-phosphate => Coenzyme A + LPA(16:0/0:0); catalysed by Glycerol-3-phosphate acyltransferase 1, mitochondrial (GPAM)
3. Eicosanoyl-CoA + LPA(16:0/0:0) => Coenzyme A + PA(16:0/20:0); catalysed by 1-acyl-sn-glycerol-3-phosphate acyltransferase alpha (AGPAT1)
4. Water + PA(16:0/20:0) => DG(16:0/20:0/0:0) + Phosphate; catalysed by Phosphatidate phosphatase LPIN1 (LPIN1)
5. DG(16:0/20:0/0:0) + Osbondoyl-CoA => Coenzyme A + TG(16:0/20:0/22:5(4Z,7Z,10Z,13Z,16Z)); catalysed by Diacylglycerol O-acyltransferase 1 (DGAT1)

Linked pathways
Glycolysis via Dihydroxyacetone phosphate

References
PMID 18238778, PMID 21873652, PMID 16214399, PMID 8944226, PMID 24549054, PMID 7772607, PMID 14702039, PMID 17974005